Organism: Rattus norvegicus
Category: Metabolic

Reactions
1. NADH + Dihydroxyacetone phosphate + Hydrogen Ion => NAD + Glycerol 3-phosphate; catalysed by Glycerol-3-phosphate dehydrogenase [NAD(+)], cytoplasmic (Gpd1l)
2. Octanoyl-CoA + Glycerol 3-phosphate => Coenzyme A + LPA(8:0/0:0); catalysed by Glycerol-3-phosphate acyltransferase 2, mitochondrial (Gpat2)
3. Transport: LPA(8:0/0:0) [Mitochondrial Outer Membrane] => LPA(8:0/0:0) [Endoplasmic Reticulum Membrane]
4. LPA(8:0/0:0) + Tridecanoyl-CoA => Coenzyme A + PA(8:0/13:0); catalysed by 1-acylglycerol-3-phosphate O-acyltransferase 1
5. Water + PA(8:0/13:0) => DG(8:0/13:0/0:0) + Phosphate; catalysed by Lipin 2
6. DG(8:0/13:0/0:0) + Isotetradecanoyl-CoA => Coenzyme A + TG(8:0/13:0/i-14:0); catalysed by Diacylglycerol O-acyltransferase (Dgat1)

Linked pathways
Glycolysis via Dihydroxyacetone phosphate

Proteins
Glycerol-3-phosphate dehydrogenase [NAD(+)] (Gpd1l, D3ZAP9); Glycerol-3-phosphate acyltransferase 2, mitochondrial (Gpat2, D3ZI76); 1-acylglycerol-3-phosphate O-acyltransferase 1; Lipin 2; Diacylglycerol O-acyltransferase 1 (Dgat1, Q9ERM3)

Metabolites
Coenzyme A; DG(8:0/13:0/0:0); Dihydroxyacetone phosphate; Glycerol 3-phosphate; Hydrogen Ion; Isotetradecanoyl-CoA; LPA(8:0/0:0); NAD; NADH; Octanoyl-CoA; PA(8:0/13:0); Phosphate; TG(8:0/13:0/i-14:0); Tridecanoyl-CoA; Water

Description
A triglyceride (TG, triacylglycerol, TAG, or triacylglyceride) is an ester derived from glycerol and three fatty acids. Triglycerides are the main constituents of body fat in humans and other animals, as well as vegetable fat. They are also present in the blood to enable the bidirectional transference of adipose fat and blood glucose from the liver, and are a major component of human skin oils (Wikipedia). De novo biosynthesis of triglycerides is also known as the phosphatidic acid pathway, and it is mainly associated with the liver and adipose tissue. All membrane-localized enzymes are coloured dark green in the image. First, dihydroxyacetone phosphate (or glycerone phosphate) from glycolysis is used by the cytosolic enzyme glycerol-3-phosphate dehydrogenase [NAD(+)] to synthesize sn-glycerol 3-phosphate. Second, the mitochondrial outer membrane enzyme glycerol-3-phosphate acyltransferase esterifies an acyl-group to the sn-1 position of sn-glycerol 3-phosphate to form 1-acyl-sn-glycerol 3-phosphate (lysophosphatidic acid or LPA). The next three steps are localized to the endoplasmic reticulum membrane. The enzyme 1-acyl-sn-glycerol-3-phosphate acyltransferase converts LPA into phosphatidic acid (1,2-diacyl-sn-glycerol 3-phosphate) by esterifying an acyl-group to the sn-2 position of the glycerol backbone. Next, magnesium-dependent phosphatidate phosphatase catalyzes the conversion of phosphatidic acid into diacylglycerol. Last, the enzyme diacylglycerol O-acyltransferase synthesizes triacylglycerol from diacylglycerol and a fatty acyl-CoA.

Pathway: De Novo Triacylglycerol Biosynthesis TG(8:0/13:0/i-14:0) (SMP0106383, PW107424)